One subsystem of gapseq_com (YunliEricHsieh/IMIC), a genome-scale metabolic model of an organism or community that the file does not name: 5 reactions and 9 genes.
The model file names no subsystems; reactions are grouped by the subsystem or pathway that their identifiers have in BiGG, VMH, KEGG or MetaCyc, so a group may be only a fragment of its pathway.

- 2 Acetyl-CoA-c0 => Acetoacetyl-CoA-c0 + CoA-c0 in the c 8. Acetyl-CoA:acetyl-CoA C-acetyltransferase, encoded by HLX50_09790.
- Acetoacetyl-CoA-c0 + CoA-c0 => 2 Acetyl-CoA-c0 in the c 8. Acetyl-CoA:acetyl-CoA C-acetyltransferase, encoded by HLX50_12885.
- Acetyl-CoA-c0 + Butyryl-CoA-c0 => 3-Oxohexanoyl-CoA-c0 + CoA-c0 in the c 8. butanoyl-CoA:acetyl-CoA C-butanoyltransferase, encoded by HLX50_02140 or HLX50_04245 or HLX50_07185 or HLX50_08315 or HLX50_16200.
- 3-Oxohexanoyl-CoA-c0 + CoA-c0 => Acetyl-CoA-c0 + Butyryl-CoA-c0 in the c 8. butanoyl-CoA:acetyl-CoA C-butanoyltransferase, encoded by HLX50_04830.
- ATP-c0 + CoA-c0 + Acetoacetate-c0 => H+-c0 + PPi-c0 + Acetoacetyl-CoA-c0 + AMP-c0 in the c 8. Acetoacetate:CoA ligase (AMP-forming), encoded by HLX50_10805.

Subsystem: 2-deoxy-D-ribose degradation II